Path2Models BMID000000141675: Sphingolipid metabolism
Organism: Streptomyces sp. SirexAA-E
3 reactions and 3 genes.
The model assigns no subsystems; reactions are grouped by the KEGG pathway of their KEGG reaction, so a group may be only a fragment of its pathway. Arrows are two-way because the pipeline did not curate directions.

1. Digalactosylceramide galactohydrolase, EC 3.2.1.22
   H2O + lactosyl-N-acylsphingosine <-> D-galactosyl-N-acylsphingosine + D-galactopyranose  (intracellular)
   Genes: SACTE_6011 or SACTE_6015
   KEGG R04019, R06094

2. D-Glucosyl-N-acylsphingosine glucohydrolase, EC 3.2.1.45, 3.2.1.62
   H2O + beta-D-glucosyl-(1<->1)-ceramide <-> N-acylsphingosine + D-glucopyranose  (intracellular)
   Genes: SACTE_4730
   KEGG R01498

3. UDP-glucose:N-acylsphingosine D-glucosyltransferase, EC 2.4.1.80
   H(+) + UDP + beta-D-glucosyl-(1<->1)-ceramide <-> N-acylsphingosine + UDP-D-glucose(2-)  (intracellular)
   Genes: SACTE_4730
   KEGG R01497, R06275